One subsystem of ModelinRefCondition_dscl (SystemsBioinformatics/cbmpy), a genome-scale metabolic model of an organism or community that the file does not name: 12 reactions.
The model file names no subsystems; reactions are grouped by the subsystem or pathway that their identifiers have in BiGG, VMH, KEGG or MetaCyc, so a group may be only a fragment of its pathway.

- D-Glucose 6-phosphate + NADP+ => H+ + NADPH + 6-phospho-D-glucono-1,5-lactone in the cytosol. beta-D-Glucose-6-phosphate_NADP+ 1-oxoreductase (EC 1.1.1.363, 1.1.1.49), no gene assigned.
- H2O + 6-phospho-D-glucono-1,5-lactone => H+ + 6-Phospho-D-gluconate in the cytosol. 6-phosphogluconolactonase (EC 3.1.1.31), no gene assigned.
- NADP+ + 6-Phospho-D-gluconate => CO2 + NADPH + D-Ribulose 5-phosphate in the cytosol. phosphogluconate dehydrogenase (EC 1.1.1.351, 1.1.1.44), no gene assigned.
- alpha-D-Ribose 5-phosphate <=> D-Ribulose 5-phosphate in the cytosol. ribose-5-phosphate isomerase (EC 5.3.1.6), no gene assigned.
- D-Ribulose 5-phosphate <=> D-Xylulose 5-phosphate in the cytosol. ribulose 5-phosphate 3-epimerase (EC 5.1.3.1), no gene assigned.
- alpha-D-Ribose 5-phosphate + D-Xylulose 5-phosphate <=> Glyceraldehyde 3-phosphate + Sedoheptulose 7-phosphate in the cytosol. transketolase (EC 2.2.1.1), no gene assigned.
- Glyceraldehyde 3-phosphate + Sedoheptulose 7-phosphate <=> D-Erythrose 4-phosphate + D-Fructose 6-phosphate in the cytosol. transaldolase (EC 2.2.1.2), no gene assigned.
- Sedoheptulose 1,7-bisphosphate <=> D-Erythrose 4-phosphate + Dihydroxyacetone phosphate in the cytosol. Sedoheptulose 1,7-bisphosphate D-glyceraldehyde-3-phosphate-lyase (EC 4.1.2, 4.1.2.13), no gene assigned.
- D-Erythrose 4-phosphate + D-Xylulose 5-phosphate <=> Glyceraldehyde 3-phosphate + D-Fructose 6-phosphate in the cytosol. transketolase(2) (EC 2.2.1.1), no gene assigned.
- ATP + Sedoheptulose 7-phosphate => ADP + H+ + Sedoheptulose 1,7-bisphosphate in the cytosol. phosphofructokinase (s7p) (EC 2.7.1, 2.7.1.11), no gene assigned.
- H2O + Sedoheptulose 1,7-bisphosphate => Phosphate + Sedoheptulose 7-phosphate in the cytosol. sedoheptulose-bisphosphatase (EC 3.1.3.11, 3.1.3.37), no gene assigned.
- D-Glucose 6-phosphate + NADP+ => H+ + NADPH + 6-phospho-D-glucono-1,5-lactone in the cytosol. glucose 6-phosphate dehydrogenase, no gene assigned.

Subsystem: Pentose phosphate pathway